Generated by homology with MetaCyc database (JunGeng/Microbiota-D3): L-histidine degradation I
Organism: Bacteroides thetaiotaomicron
3 reactions and 3 genes.

- L-histidine -> ammonium + urocanate in the system. histidase (EC 4.3.1.3), encoded by NP_811602.1. Rhea 21233; KEGG R01168.
- urocanate + H2O -> 4-imidazolone-5-propanoate in the system. urocanase (EC 4.2.1.49), encoded by NP_811606.1. Rhea 13103; KEGG R02914.
- 4-imidazolone-5-propanoate + H2O -> N-formimino-L-glutamate in the system. imidazolone-5-propionate hydrolase;imidazole propionase;imidazolonepropionase (EC 3.5.2.7), encoded by NP_811604.1. PMID 16990261. Rhea 23663; KEGG R02288.

Genes: NP_811604.1, NP_811602.1, NP_811606.1